1496.6007.PATRIC.KEGGprot.bhi (csbl/cdifficile_diet_interactions): Taurine and hypotaurine metabolism
Organism: an organism or community that the file does not name
3 reactions and 5 genes.
The model file names no subsystems; reactions are grouped by the subsystem or pathway that their identifiers have in BiGG, VMH, KEGG or MetaCyc, so a group may be only a fragment of its pathway.
Gene identifiers with a prefix, such as pdc:CDIF630_02124, appear to be sequence matches in KEGG and can belong to other species.

1. Acetyl-Coa:Phosphate Acetyltransferase, EC 2.3.1.8
   Acetyl-CoA + Phosphate <-> Acetylphosphate + CoA  (cytosol)
   Genes: pdc:CDIF630_02124 or rtg:NCTC13098_06494 or cdc:CD196_2524

2. Acetate Kinase (Ec:2.7.2.1), EC 2.7.2.15
   ATP + Acetate <-> ADP + Acetylphosphate  (cytosol)
   Genes: cdf:CD630_11750

3. (5-L-Glutamyl)-Peptide:Taurine 5-Glutamyltransferase, EC 2.3.2.2
   Taurine + (5-L-Glutamyl)-peptide <-> 5-Glutamyl-taurine + Peptide  (cytosol)
   Genes: cdf:CD630_15340

Genes: pdc:CDIF630_02124, rtg:NCTC13098_06494, cdc:CD196_2524, cdf:CD630_11750, cdf:CD630_15340